Cardiolipin Biosynthesis CL(i-13:0/a-25:0/a-21:0/i-17:0) (SMP0056642, PW057560)

Organism: Homo sapiens
Category: Disease

Reactions and transport
1. NADH + Dihydroxyacetone phosphate + Hydrogen Ion => NAD + Glycerol 3-phosphate; catalysed by Glycerol-3-phosphate dehydrogenase [NAD(+)], cytoplasmic (GPD1)
2. Isotridecanoyl-CoA + Glycerol 3-phosphate => Coenzyme A + LPA(i-13:0/0:0); catalysed by Glycerol-3-phosphate acyltransferase 1, mitochondrial (GPAM)
3. LPA(i-13:0/0:0) + Anteisopentacosanoyl-CoA => Coenzyme A + PA(i-13:0/a-25:0); catalysed by 1-acyl-sn-glycerol-3-phosphate acyltransferase epsilon (AGPAT5)
4. Cytidine triphosphate + PA(i-13:0/a-25:0) => CDP-DG(i-13:0/a-25:0) + Pyrophosphate; catalysed by Phosphatidate cytidylyltransferase 2 (CDS2); EC 2.7.7.41
5. CDP-DG(i-13:0/a-25:0) + Glycerol 3-phosphate => Cytidine monophosphate + PGP(i-13:0/a-25:0); catalysed by CDP-diacylglycerol--glycerol-3-phosphate 3-phosphatidyltransferase, mitochondrial (PGS1); EC 2.7.8.5
6. Water + PGP(i-13:0/a-25:0) => PG(i-13:0/a-25:0) + Phosphate; catalysed by Phosphatidylglycerophosphatase and protein-tyrosine phosphatase 1 (PTPMT1)
7. PG(i-13:0/a-25:0) + CDP-DG(a-21:0/i-17:0) => Cytidine monophosphate + CL(i-13:0/a-25:0/a-21:0/i-17:0); catalysed by Cardiolipin synthase (CRLS1)

Linked pathways
Glycolysis via Dihydroxyacetone phosphate

Proteins
Phosphatidate cytidylyltransferase 2 (CDS2, O95674); Cardiolipin synthase (CRLS1, Q9UJA2); CDP-diacylglycerol--glycerol-3-phosphate 3-phosphatidyltransferase, mitochondrial (PGS1, Q32NB8); Glycerol-3-phosphate acyltransferase 1, mitochondrial (GPAM, Q9HCL2); Glycerol-3-phosphate dehydrogenase [NAD(+)], cytoplasmic (GPD1, P21695); Phosphatidylglycerophosphatase and protein-tyrosine phosphatase 1 (PTPMT1, Q8WUK0); 1-acyl-sn-glycerol-3-phosphate acyltransferase epsilon (AGPAT5, Q9NUQ2)

Metabolites
Anteisopentacosanoyl-CoA; CDP-DG(a-21:0/i-17:0); CDP-DG(i-13:0/a-25:0); CL(i-13:0/a-25:0/a-21:0/i-17:0); Coenzyme A; Cytidine monophosphate; Cytidine triphosphate; Dihydroxyacetone phosphate; Glycerol 3-phosphate; Hydrogen Ion; Isotridecanoyl-CoA; LPA(i-13:0/0:0); NAD; NADH; PA(i-13:0/a-25:0); PG(i-13:0/a-25:0); PGP(i-13:0/a-25:0); Phosphate; Pyrophosphate; Water

Description
Cardiolipin (CL) is an important component of the inner mitochondrial membrane where it constitutes about 20% of the total lipid composition. It is essential for the optimal function of numerous enzymes that are involved in mitochondrial energy metabolism. (Wikipedia) Cardiolipin biosynthesis occurs mainly in the mitochondria, but there also exists an alternative synthesis route for CDP-diacylglycerol that takes place in the endoplasmic reticulum. This second route may supplement this pathway. All membrane-localized enzymes are coloured dark green in the image. First, dihydroxyacetone phosphate (or glycerone phosphate) from glycolysis is used by the cytosolic enzyme glycerol-3-phosphate dehydrogenase [NAD(+)] to synthesize sn-glycerol 3-phosphate. Second, the mitochondrial outer membrane enzyme glycerol-3-phosphate acyltransferase esterifies an acyl-group to the sn-1 position of sn-glycerol 3-phosphate to form 1-acyl-sn-glycerol 3-phosphate (lysophosphatidic acid or LPA). Third, the enzyme 1-acyl-sn-glycerol-3-phosphate acyltransferase converts LPA into phosphatidic acid (PA or 1,2-diacyl-sn-glycerol 3-phosphate) by esterifying an acyl-group to the sn-2 position of the glycerol backbone. PA is then transferred to the inner mitochondrial membrane to continue cardiolipin synthesis. Fourth, magnesium-dependent phosphatidate cytidylyltransferase catalyzes the conversion of PA into CDP-diacylglycerol. Fifth, CDP-diacylglycerol--glycerol-3-phosphate 3-phosphatidyltransferase synthesizes phosphatidylglycerophosphate (PGP). Sixth, phosphatidylglycerophosphatase and protein-tyrosine phosphatase dephosphorylates PGP to form phosphatidylglycerol (PG). Last, cardiolipin synthase catalyzes the synthesis of cardiolipin by transferring a phosphatidyl group from a second CDP-diacylglycerol to PG. It requires a divalent metal cation cofactor. Newly synthesized cardiolipins undergo remodeling, a process carried out by the enzyme tafazzin. A mutated tafazzin gene disrupts this post-synthetic remodeling and causes Barth syndrome (BTHS), an X-linked human disease (PMID: 16973164). BTHS patients seem to lack acyl specificity and consequently, many potential cardiolipin species can exist (PMID: 16226238).

References
PMID 16678169, PMID 21173190, PMID 22409430, PMID 18238778, PMID 16460752, PMID 24549054, PMID 7772607, PMID 14702039, PMID 17974005